A KEGG organism pathway
Organism: Cupriavidus sp. EM10 (Prokaryotes > Bacteria > Betaproteobacteria > Cupriavidus)
Derived from the reference map by orthology, which does not show that the pathway is active here.
Only part of this genome's gene assignments is listed here.

Reactions
GDP-mannose => GDP-4-dehydro-6-deoxy-D-mannose. GDP-mannose <=> GDP-4-dehydro-6-deoxy-D-mannose + H2O (R00888, EC 4.2.1.47). Catalysed by GDPmannose 4,6-dehydratase: gmd (KLP38_22905).
D-Fructose 1,6-bisphosphate <=> D-Glyceraldehyde 3-phosphate. D-Fructose 1,6-bisphosphate <=> Glycerone phosphate + D-Glyceraldehyde 3-phosphate (R01068, EC 4.1.2.13). Catalysed by fructose-bisphosphate aldolase, class II: fba (KLP38_02540).
D-Glyceraldehyde 3-phosphate <=> Glycerone phosphate (R01015, EC 5.3.1.1). Catalysed by triosephosphate isomerase (TIM): tpiA (KLP38_04400).
D-Fructose 1-phosphate <=> Glycerone phosphate + D-Glyceraldehyde (R02568, EC 4.1.2.13). Catalysed by fructose-bisphosphate aldolase, class II: fba.

Name of this pathway: Fructose and mannose metabolism - Cupriavidus sp. EM10
KEGG pathway cupe00051
Class: Metabolism > Carbohydrate metabolism
